762211.0 (lanl/friendlyNets): Pentose and glucuronate interconversions
Organism: Bifidobacterium stellenboschense
15 reactions and 13 genes.
The model file names no subsystems; reactions are grouped by the subsystem or pathway that their identifiers have in BiGG, VMH, KEGG or MetaCyc, so a group may be only a fragment of its pathway.

- NAD + Xylitol <=> NADH + D-Lyxulose + H+ in the cytosol. Xylitol:NAD+ 2-oxidoreductase (D-xylulose-forming) (EC 1.1.1.9), encoded by KFI95767.1.
- ATP + D-Lyxulose => D-Xylulose5-phosphate + ADP + H+ in the cytosol. ATP:D-xylulose 5-phosphotransferase (EC 2.7.1.17), encoded by KFI95718.1.
- L-ribulose-5-phosphate <=> D-Xylulose5-phosphate in the cytosol. L-ribulose-5-phosphate 4-epimerase (EC 5.1.3.4), encoded by KFI93312.1.
- Xylose <=> D-Lyxulose in the cytosol. D-xylose aldose-ketose-isomerase (EC 5.3.1.5), encoded by KFI95717.1.
- D-Ribulose + ATP => ADP + H+ + D-Ribulose5-phosphate in the cytosol. ATP:D-ribulose 5-phosphotransferase (EC 2.7.1.16, 2.7.1.47), encoded by KFI93311.1.
- UTP + Glucose-1-phosphate => PPi + UDP-glucose in the cytosol. UTP:alpha-D-glucose-1-phosphate uridylyltransferase (EC 2.7.7.9), encoded by KFI97478.1.
- UDP-glucose + H2O + 2 NAD <=> UDPglucuronate + 2 NADH + 3 H+ in the cytosol. UDP-glucose:NAD+ 6-oxidoreductase (EC 1.1.1.22), encoded by KFI96134.1.
- D-Galacturonate <=> D-Tagaturonate in the cytosol. D-Galacturonate aldose-ketose-isomerase (EC 5.3.1.12), encoded by KFI95426.1.
- galacturonate <=> D-Tagaturonate in the cytosol. D-Galacturonate aldose-ketose-isomerase (EC 5.3.1.12), encoded by KFI95426.1.
- D-Mannonate + NAD <=> D-Fructuronate + NADH + H+ in the cytosol. D-Mannonate:NAD+ 5-oxidoreductase (EC 1.1.1.57), encoded by KFI95425.1.
- Glucuronate <=> D-Fructuronate in the cytosol. D-glucuronate aldose-ketose-isomerase (EC 5.3.1.12), encoded by KFI95426.1.
- L-Lyxitol + NADP <=> NADPH + H+ + L-Arabinose in the cytosol. L-Arabitol:NADP+ 1-oxidoreductase (EC 1.1.1.21), encoded by KFI99138.1 or KFI93955.1.
- L-Arabinose <=> L-Ribulose in the cytosol. L-Arabinose aldose-ketose-isomerase (EC 5.3.1.4), encoded by KFI92574.1.
- ATP + L-Ribulose => ADP + H+ + L-ribulose-5-phosphate in the cytosol. ATP:L-ribulose 5-phosphotransferase (EC 2.7.1.16), encoded by KFI93311.1.
- D-Mannonate => 2-keto-3-deoxygluconate + H2O in the cytosol. D-mannonate hydro-lyase (EC 4.2.1.8), encoded by KFI95424.1.